AGORA2 Helicobacter bilis ATCC 43879: Peptide metabolism
Organism: Helicobacter bilis ATCC 43879
18 reactions and 4 genes.
Reactions are grouped by the subsystem they have in other AGORA2 strains.

1. Hydrolysis of L-alanyl-L-aspartate, EC 3.4.11.23
   L-alanyl-L-aspartate + Water ⇌ L-alanine + L-aspartate  (cytoplasm)
   Genes: 613026.4.peg.1008 or 613026.4.peg.1087 or 613026.4.peg.1540 or 613026.4.peg.397
   MetaNetX MNXR63966

2. Hydrolysis of L-alanyl-L-glutamine, EC 3.4.11.23
   L-alanyl-L-glutamine + Water ⇌ L-alanine + L-glutamine  (cytoplasm)
   Genes: 613026.4.peg.1008 or 613026.4.peg.1087 or 613026.4.peg.1540 or 613026.4.peg.397
   MetaNetX MNXR63967

3. Hydrolysis of L-alanyl-L-glutamate, EC 3.4.11.23
   L-alanyl-L-glutamate + Water ⇌ L-alanine + L-glutamate  (cytoplasm)
   Genes: 613026.4.peg.1008 or 613026.4.peg.1087 or 613026.4.peg.1540 or 613026.4.peg.397
   MetaNetX MNXR46338

4. Hydrolysis of L-alanylglycine, EC 3.4.11.23
   L-alanylglycine + Water ⇌ L-alanine + Glycine  (cytoplasm)
   Genes: 613026.4.peg.1008 or 613026.4.peg.1087 or 613026.4.peg.1540 or 613026.4.peg.397
   MetaNetX MNXR63968

5. Hydrolysis of L-alanyl-L-histidine, EC 3.4.11.23
   L-alanyl-L-histidine + Water ⇌ L-alanine + L-histidine  (cytoplasm)
   Genes: 613026.4.peg.1008 or 613026.4.peg.1087 or 613026.4.peg.1540 or 613026.4.peg.397
   MetaNetX MNXR63969

6. Hydrolysis of L-alanyl-L-leucine, EC 3.4.11.23
   L-alanyl-L-leucine + Water ⇌ L-alanine + L-leucine  (cytoplasm)
   Genes: 613026.4.peg.1008 or 613026.4.peg.1087 or 613026.4.peg.1540 or 613026.4.peg.397
   MetaNetX MNXR14387

7. Hydrolysis of L-alanyl-L-threonine, EC 3.4.11.23
   L-alanyl-L-threonine + Water ⇌ L-alanine + L-threonine  (cytoplasm)
   Genes: 613026.4.peg.1008 or 613026.4.peg.1087 or 613026.4.peg.1540 or 613026.4.peg.397
   MetaNetX MNXR80879

8. Hydrolysis of L-methionyl-L-alanine, EC 3.4.11.23
   Water + L-methionyl-L-alanine ⇌ L-alanine + L-methionine  (cytoplasm)
   Genes: 613026.4.peg.1008 or 613026.4.peg.1087 or 613026.4.peg.1540 or 613026.4.peg.397
   MetaNetX MNXR80876

9. Hydrolysis of Glycyl-L-methionine, EC 3.4.11.23
   Glycyl-L-methionine + Water ⇌ Glycine + L-methionine  (cytoplasm)
   Genes: 613026.4.peg.1008 or 613026.4.peg.1087 or 613026.4.peg.1540 or 613026.4.peg.397
   MetaNetX MNXR63965

10. Hydrolysis of Glycyl-L-asparagine, EC 3.4.11.23
   Glycyl-L-asparagine + Water ⇌ L-asparagine + Glycine  (cytoplasm)
   Genes: 613026.4.peg.1008 or 613026.4.peg.1087 or 613026.4.peg.1540 or 613026.4.peg.397
   MetaNetX MNXR63971

11. Hydrolysis of Glycyl-L-aspartate, EC 3.4.11.23
   Glycyl-L-aspartate + Water ⇌ L-aspartate + Glycine  (cytoplasm)
   Genes: 613026.4.peg.1008 or 613026.4.peg.1087 or 613026.4.peg.1540 or 613026.4.peg.397
   MetaNetX MNXR63975

12. Hydrolysis of Glycyl-L-glutamine, EC 3.4.11.23
   Glycyl-L-glutamine + Water ⇌ L-glutamine + Glycine  (cytoplasm)
   Genes: 613026.4.peg.1008 or 613026.4.peg.1087 or 613026.4.peg.1540 or 613026.4.peg.397
   MetaNetX MNXR63972

13. Hydrolysis of Glycyl-L-glutamate, EC 3.4.11.23
   Glycyl-L-glutamate + Water ⇌ L-glutamate + Glycine  (cytoplasm)
   Genes: 613026.4.peg.1008 or 613026.4.peg.1087 or 613026.4.peg.1540 or 613026.4.peg.397
   MetaNetX MNXR63973

14. Hydrolysis of Glycylleucine, EC 3.4.11.2
   Glycylleucine + Water ⇌ Glycine + L-leucine  (cytoplasm)
   Genes: 613026.4.peg.1008 or 613026.4.peg.1087 or 613026.4.peg.1540 or 613026.4.peg.397
   MetaNetX MNXR100349

15. Hydrolysis of Glycylphenylalanine, EC 3.4.11.2
   Glycylphenylalanine + Water ⇌ Glycine + L-phenylalanine  (cytoplasm)
   Genes: 613026.4.peg.1008 or 613026.4.peg.1087 or 613026.4.peg.1540 or 613026.4.peg.397
   MetaNetX MNXR100357

16. Hydrolysis of Prolylglycine, EC 3.4.13.18
   Glycylproline + Water ⇌ Glycine + L-proline  (cytoplasm)
   Genes: 613026.4.peg.1008 or 613026.4.peg.1087 or 613026.4.peg.1540 or 613026.4.peg.397
   MetaNetX MNXR100360

17. Hydrolysis of Glycyl-L-tyrosine, EC 3.4.11.23
   Glycyl-L-tyrosine + Water ⇌ Glycine + L-tyrosine  (cytoplasm)
   Genes: 613026.4.peg.1008 or 613026.4.peg.1087 or 613026.4.peg.1540 or 613026.4.peg.397
   MetaNetX MNXR29607

18. Gly-Cys aminopeptidase
   Gly-Cys + Water → L-cysteine + Glycine  (cytoplasm)
   Genes: 613026.4.peg.1008 or 613026.4.peg.1087 or 613026.4.peg.1540 or 613026.4.peg.397
   MetaNetX MNXR29604